A KEGG organism pathway
Organism: Magnetospirillum sp. ME-1 (Prokaryotes > Bacteria > Alphaproteobacteria > Magnetospirillum)
The steps and any description are KEGG's general ones. This genome's genes are matched to them by orthology.

Reactions
- L-Methionine => S-Adenosyl-L-methionine. Orthophosphate + Diphosphate + S-Adenosyl-L-methionine <=> ATP + L-Methionine + H2O (R00177, EC 2.5.1.6). Catalysed by S-adenosylmethionine synthetase: WV31_12170.
- cis-beta-D-Glucosyl-2-hydroxycinnamate => cis-2-Hydroxycinnamate. cis-beta-D-Glucosyl-2-hydroxycinnamate + H2O <=> cis-2-Hydroxycinnamate + D-Glucose (R04998, EC 3.2.1.21). Catalysed by beta-glucosidase: WV31_08145, WV31_13835.
- 3-Dehydroshikimate => 3,5-Dehydroshikimate. 3-Dehydroshikimate + NADP+ <=> 3,5-Dehydroshikimate + NADPH + H+ (R12885, EC 1.1.1.25). Catalysed by shikimate dehydrogenase: WV31_12490.

The pathway described above: Biosynthesis of various plant secondary metabolites - Magnetospirillum sp. ME-1
KEGG pathway magn00999
Class: Metabolism > Biosynthesis of other secondary metabolites
